One subsystem of 28132.5 (emmamglass/PATHGENN), a genome-scale metabolic model of Prevotella melaninogenica: 4 reactions and 16 genes.
The model file names no subsystems; reactions are grouped by the subsystem or pathway that their identifiers have in BiGG, VMH, KEGG or MetaCyc, so a group may be only a fragment of its pathway.
Gene identifiers with a prefix, such as pmz:HMPREF0659_A6322, appear to be sequence matches in KEGG and can belong to other species.

1. Digalactosylceramide galactohydrolase, EC 3.2.1.22
   Digalactosylceramide + H2O ⇌ beta D-Galactose + Cerebroside  (cytosol)
   Genes: pmz:HMPREF0659_A6322 or bvs:BARVI_10620

2. Acylneuraminyl hydrolase, EC 3.2.1.18
   5-acetamido-3,5-dideoxy-D-glycero-beta-D-galacto-non-2-ulopyranosonate + Cerebroside ⇌ GM4 + H2O  (cytosol)
   Genes: bvs:BARVI_05470 or pje:CRM71_13930 or pmz:HMPREF0659_A6973 or tpyo:X956_00875

3. Sulfatide sulfohydrolase, EC 3.1.6.1, 3.1.6.8
   Sulfatide + H2O ⇌ Sulfate + H+ + Cerebroside  (cytosol)
   Genes: spib:G8759_28460 or ttf:THTE_0881 or bcac:CGC64_04205

4. R06099, EC 3.2.1.23
   LacCer + H2O ⇌ Glucocerebroside + alpha-D-Galactose  (cytosol)
   Genes: pmz:HMPREF0659_A7183 or pmz:HMPREF0659_A6062 or pmz:HMPREF0659_A6982 or lrs:PX52LOC_03356 or pmz:HMPREF0659_A7262 or poc:NCTC13071_02040 or alus:STSP2_02529

Subsystem: Sphingolipid metabolism